# beta-Lactam resistance - Planococcus sp. MB-3u-03
KEGG pathway plx01501
Organism: Planococcus sp. MB-3u-03 (Prokaryotes > Bacteria > Bacilli > Planococcus)
The steps and any description are KEGG's general ones. This genome's genes are matched to them by orthology.
Class: Human Diseases > Drug resistance: antimicrobial

Interactions and regulation (reference wiring, genes placed by orthology)
- Key: -> activation, -| inhibition, => induced expression, =| repressed expression, --- binding, -+- dissociation, ..> indirect effect, -/- lost interaction, ... state change.
- CW734_12705 [penP] -| beta-Lactam antibiotics
- beta-Lactam antibiotics -| CW734_10545 [mrcA]; CW734_07835 [pbp1b]; CW734_02460 [abcA]
- beta-Lactam antibiotics -> CW734_05045 [oppA] group (CW734_05045 [oppA], CW734_12245 [oppB], CW734_12240 [oppC], CW734_12235 [oppD]) (indirect effect)

Genes
- CW734_05045: peptide ABC transporter substrate-binding protein [K15580]
- CW734_12245: peptide ABC transporter permease [K15581]
- CW734_12240: peptide ABC transporter permease [K15582]
- CW734_12235: peptide ABC transporter ATP-binding protein [K15583]
- CW734_12705: hypothetical protein [K17836; EC 3.5.2.6]
- CW734_02460: multidrug ABC transporter permease [K18104; EC 7.6.2.2]
- CW734_10545: penicillin-binding protein [K05366; EC 2.4.99.28, 3.4.16.4]
- CW734_07835: peptidoglycan glycosyltransferase [K03693]
